Cardiolipin Biosynthesis CL(a-13:0/a-15:0/i-22:0/25:0) (SMP0543787)

Organism: Bos taurus
Category: Metabolite Pathway / Metabolic
Propagated by homology from SMP0361010

Reactions among these elements
1. Dihydroxyacetone phosphate + NADH => Glycerol 3-phosphate + NAD; catalyst: Glycerol-3-phosphate dehydrogenase [NAD(+)], cytoplasmic (GPD1)
2. Anteisotridecanoyl-CoA + Glycerol 3-phosphate => Coenzyme A + LysoPA(a-13:0/0:0); catalyst: Glycerol-3-phosphate acyltransferase
3. LysoPA(a-13:0/0:0) + Anteisopentadecanoyl-CoA => PA(a-13:0/a-15:0) + Coenzyme A; catalyst: 1-Acyl-sn-glycerol-3-phosphate acyltransferase epsilon
4. Cytidine triphosphate + PA(a-13:0/a-15:0) => Pyrophosphate + CDP-DG(a-13:0/a-15:0); catalyst: Phosphatidate cytidylyltransferase 2
5. CDP-DG(a-13:0/a-15:0) + Glycerol 3-phosphate => PGP(a-13:0/a-15:0) + Cytidine monophosphate; catalyst: CDP-diacylglycerol--glycerol-3-phosphate 3-phosphatidyltransferase, mitochondrial

Proteins
Glycerol-3-phosphate dehydrogenase [NAD(+)], cytoplasmic (GPD1, Q5EA88); Glycerol-3-phosphate dehydrogenase [NAD(+)], cytoplasmic (GPD1, Q2HJE6); Phosphatidate cytidylyltransferase 2 (CDS2, A0JNC1); CDP-diacylglycerol--glycerol-3-phosphate 3-phosphatidyltransferase, mitochondrial (PGS1, Q2KJ28); Glycerol-3-phosphate acyltransferase; 1-Acyl-sn-glycerol-3-phosphate acyltransferase epsilon; Phosphatidylglycerophosphatase and protein-tyrosine phosphatase 1; Cardiolipin synthase

Genes in the diagram
GPAM, AGPAT4, PTPMT1, CRLS1

Metabolites
Anteisopentadecanoyl-CoA; Anteisotridecanoyl-CoA; CDP-DG(a-13:0/a-15:0); Coenzyme A; Cytidine monophosphate; Cytidine triphosphate; Dihydroxyacetone phosphate; Glycerol 3-phosphate; Hydrogen Ion; LysoPA(a-13:0/0:0); NAD; NADH; PA(a-13:0/a-15:0); PG(16:0/16:0); PGP(a-13:0/a-15:0); Phosphate; Pyrophosphate; Water

Description
Cardiolipin (CL) is an important component of the inner mitochondrial membrane where it constitutes about 20% of the total lipid composition. It is essential for the optimal function of numerous enzymes that are involved in mitochondrial energy metabolism (Wikipedia). Cardiolipin biosynthesis occurs mainly in the mitochondria, but there also exists an alternative synthesis route for CDP-diacylglycerol that takes place in the endoplasmic reticulum. This second route may supplement this pathway. All membrane-localized enzymes are coloured dark green in the image. First, dihydroxyacetone phosphate (or glycerone phosphate) from glycolysis is used by the cytosolic enzyme glycerol-3-phosphate dehydrogenase [NAD(+)] to synthesize sn-glycerol 3-phosphate. Second, the mitochondrial outer membrane enzyme glycerol-3-phosphate acyltransferase esterifies an acyl-group to the sn-1 position of sn-glycerol 3-phosphate to form 1-acyl-sn-glycerol 3-phosphate (lysophosphatidic acid or LPA). Third, the enzyme 1-acyl-sn-glycerol-3-phosphate acyltransferase converts LPA into phosphatidic acid (PA or 1,2-diacyl-sn-glycerol 3-phosphate) by esterifying an acyl-group to the sn-2 position of the glycerol backbone. PA is then transferred to the inner mitochondrial membrane to continue cardiolipin synthesis. Fourth, magnesium-dependent phosphatidate cytidylyltransferase catalyzes the conversion of PA into CDP-diacylglycerol. Fifth, CDP-diacylglycerol--glycerol-3-phosphate 3-phosphatidyltransferase synthesizes phosphatidylglycerophosphate (PGP). Sixth, phosphatidylglycerophosphatase and protein-tyrosine phosphatase dephosphorylates PGP to form phosphatidylglycerol (PG). Last, cardiolipin synthase catalyzes the synthesis of cardiolipin by transferring a phosphatidyl group from a second CDP-diacylglycerol to PG. It requires a divalent metal cation cofactor.

References
PMID 16305752, PMID 16276094, PMID 19393038